Path2Models BMID000000140703: Tetracycline biosynthesis
Organism: Rhodopseudomonas palustris (strain HaA2)
1 reaction and 4 genes.
The model assigns no subsystems; reactions are grouped by the KEGG pathway of their KEGG reaction, so a group may be only a fragment of its pathway. Arrows are two-way because the pipeline did not curate directions.

1. Acetyl-CoA:carbon-dioxide ligase (ADP-forming) (MNXR358_i), EC 6.4.1.2
   H(+) + malonyl-CoA(5-) + ADP + phosphate <=> acetyl-CoA(4-) + ATP + bicarbonate  (intracellular)
   Genes: RPB_0532 or RPB_0633 or RPB_3019 or RPB_3020
   KEGG R00742

Genes: RPB_0532, RPB_0633, RPB_3019, RPB_3020